Galactose metabolism - Plantibacter sp. RU18
KEGG pathway plaa00052
Organism: Plantibacter sp. RU18
Projected from a reference pathway through KEGG orthologs, so not all of it need apply to this organism.
Only part of this genome's gene assignments is listed here.
Class: Metabolism > Carbohydrate metabolism

[Reactions]
* UDP-alpha-D-galactose <=> UDP-glucose. UDP-glucose <=> UDP-alpha-D-galactose (R00291, EC 5.1.3.2). Catalysed by UDP-glucose 4-epimerase: galE (ABMA10_08815).
* D-Tagatose 6-phosphate <=> D-Tagatose 1,6-bisphosphate. D-Tagatose 6-phosphate + ATP <=> D-Tagatose 1,6-bisphosphate + ADP (R03236, EC 2.7.1.11). Catalysed by ATP-dependent phosphofructokinase / diphosphate-dependent phosphofructokinase: pfkA (ABMA10_09770).
* D-Glucose 1-phosphate <=> alpha-D-Glucose 6-phosphate (R00959, EC 5.4.2.2). Catalysed by phosphoglucomutase: pgm (ABMA10_02220).
